# Metabolic pathways - Mesorhizobium onobrychidis (part 5 of 9)
KEGG pathway moh01100
Organism: Mesorhizobium onobrychidis (Prokaryotes > Bacteria > Alphaproteobacteria > Mesorhizobium)
Projected from a reference pathway through KEGG orthologs, so not all of it need apply to this organism.

## Pyridoxal phosphate biosynthesis, erythrose-4P => pyridoxal-P (module M00124, partly present)
(5) 2-Amino-3-oxo-4-phosphonooxybutyrate <=> 3-Amino-2-oxopropyl phosphate. 2-Amino-3-oxo-4-phosphonooxybutyrate <=> 3-Amino-2-oxopropyl phosphate + CO2 (R07406, EC 1.1.1.262). Catalysed by 4-hydroxythreonine-4-phosphate dehydrogenase: pdxA.
(6) 3-Amino-2-oxopropyl phosphate <=> Pyridoxine phosphate. 3-Amino-2-oxopropyl phosphate + 1-Deoxy-D-xylulose 5-phosphate <=> Pyridoxine phosphate + Orthophosphate + 2 H2O (R05838, EC 2.6.99.2). Catalysed by pyridoxine 5-phosphate synthase: IHQ72_17335.
(7) Pyridoxine phosphate <=> Pyridoxal phosphate. Pyridoxine phosphate + Oxygen <=> Hydrogen peroxide + Pyridoxal phosphate (R00278, EC 1.4.3.5). Catalysed by pyridoxamine 5'-phosphate oxidase: pdxH (IHQ72_29795).

## NAD biosynthesis, tryptophan => quinolinate => NAD (module M00912, partly present)
(1) L-Tryptophan <=> L-Formylkynurenine. L-Tryptophan + Oxygen <=> L-Formylkynurenine (R00678, EC 1.13.11.11). Catalysed by tryptophan 2,3-dioxygenase: IHQ72_15885.
(2) L-Formylkynurenine <=> L-Kynurenine. L-Formylkynurenine + H2O <=> Formate + L-Kynurenine (R01959, EC 3.5.1.9). Catalysed by arylformamidase: IHQ72_13960.
(3) L-Kynurenine <=> 3-Hydroxy-L-kynurenine. Reaction R01960. No gene is listed for this step.
(4) 3-Hydroxy-L-kynurenine <=> 3-Hydroxyanthranilate. Reaction R02668. No gene is listed for this step.
(5) 3-Hydroxyanthranilate <=> 2-Amino-3-carboxymuconate semialdehyde. Reaction R02665. No gene is listed for this step.
(6) 2-Amino-3-carboxymuconate semialdehyde <=> Quinolinate. Quinolinate + H2O <=> 2-Amino-3-carboxymuconate semialdehyde (R04293). Non-enzymatic.
(7) Quinolinate <=> Nicotinate D-ribonucleotide. Reaction R03348 (IHQ72_31685, IHQ72_32475), as in step 3 of module M00115.
(8) Nicotinate D-ribonucleotide <=> Deamino-NAD+. Reaction R03005 (IHQ72_05615), as in step 4 of module M00115.
(9) Deamino-NAD+ <=> NAD+. Reaction R00189 (IHQ72_20005, nadE), as in step 5 of module M00115.

## Thiamine biosynthesis, prokaryotes, AIR (+ DXP/glycine) => TMP/TPP (module M00895, partly present)
(1) Sulfur-carrier protein <=> Adenylyl-[sulfur-carrier protein]. Reaction R07459. No gene is listed for this step.
(2) Adenylyl-[sulfur-carrier protein] <=> Thiocarboxy-[sulfur-carrier protein]. Reaction R07461. No gene is listed for this step.
(3) New starting compound: Glycine <=> Iminoglycine. Glycine + Oxygen <=> Iminoglycine + Hydrogen peroxide (R07463, EC 1.4.3.19). Catalysed by glycine oxidase: thiO (IHQ72_31725).
(4) 1-Deoxy-D-xylulose 5-phosphate + Iminoglycine + Thiocarboxy-[sulfur-carrier protein] <=> 2-[(2R,5Z)-2-Carboxy-4-methylthiazol-5(2H)-ylidene]ethyl phosphate. 1-Deoxy-D-xylulose 5-phosphate + Iminoglycine + Thiocarboxy-[sulfur-carrier protein] <=> 2-[(2R,5Z)-2-Carboxy-4-methylthiazol-5(2H)-ylidene]ethyl phosphate + Sulfur-carrier protein + 2 H2O (R10247, EC 2.8.1.10). Catalysed by thiazole synthase: IHQ72_31735.
(5) 2-[(2R,5Z)-2-Carboxy-4-methylthiazol-5(2H)-ylidene]ethyl phosphate <=> 2-(2-Carboxy-4-methylthiazol-5-yl)ethyl phosphate. Reaction R09977. No gene is listed for this step.
(6) New starting compound: Aminoimidazole ribotide <=> 4-Amino-2-methyl-5-(phosphooxymethyl)pyrimidine. Aminoimidazole ribotide + S-Adenosyl-L-methionine <=> 4-Amino-2-methyl-5-(phosphooxymethyl)pyrimidine + 5'-Deoxyadenosine + L-Methionine + Formate + CO (R03472, EC 4.1.99.17). Catalysed by phosphomethylpyrimidine synthase: thiC (IHQ72_31720).
(7) 4-Amino-2-methyl-5-(phosphooxymethyl)pyrimidine <=> 4-Amino-5-hydroxymethyl-2-methylpyrimidine diphosphate. ATP + 4-Amino-2-methyl-5-(phosphooxymethyl)pyrimidine <=> ADP + 4-Amino-5-hydroxymethyl-2-methylpyrimidine diphosphate (R04509, EC 2.7.4.7). Catalysed by hydroxymethylpyrimidine/phosphomethylpyrimidine kinase: IHQ72_31745.
(8) 4-Amino-5-hydroxymethyl-2-methylpyrimidine diphosphate + 2-(2-Carboxy-4-methylthiazol-5-yl)ethyl phosphate <=> Thiamin monophosphate. 4-Amino-5-hydroxymethyl-2-methylpyrimidine diphosphate + 2-(2-Carboxy-4-methylthiazol-5-yl)ethyl phosphate <=> Thiamin monophosphate + Diphosphate + CO2 (R10712, EC 2.5.1.3). Catalysed by thiamine-phosphate pyrophosphorylase: IHQ72_05955, IHQ72_31740.
(9) Thiamin monophosphate <=> Thiamin diphosphate. Reaction R00617. No gene is listed for this step.

## Methylcitrate cycle (module M00982, partly present)
(1) Oxaloacetate + Propanoyl-CoA <=> 2-Methylcitrate. Reaction R00931. No gene is listed for this step.
(2) 2-Methylcitrate <=> 2-Methyl-trans-aconitate. Reaction R11263. No gene is listed for this step.
(3) 2-Methyl-trans-aconitate <=> (Z)-But-2-ene-1,2,3-tricarboxylate. Reaction R11264. No gene is listed for this step.
(4) (Z)-But-2-ene-1,2,3-tricarboxylate <=> (2S,3R)-3-Hydroxybutane-1,2,3-tricarboxylate. (2S,3R)-3-Hydroxybutane-1,2,3-tricarboxylate <=> (Z)-But-2-ene-1,2,3-tricarboxylate + H2O (R04425, EC 4.2.1.99). Catalysed by aconitate hydratase A / 2-methylisocitrate dehydratase: acnA.
(5) (2S,3R)-3-Hydroxybutane-1,2,3-tricarboxylate <=> Succinate. (2S,3R)-3-Hydroxybutane-1,2,3-tricarboxylate <=> Pyruvate + Succinate (R00409, EC 4.1.3.30). Catalysed by isocitrate/methylisocitrate lyase: aceA.
(6) Succinate <=> Fumarate. Reaction R02164 (IHQ72_04585, IHQ72_04590, sdhC, sdhD), as in step 8 of module M00009.
(7) Fumarate <=> (S)-Malate. Reaction R01082 (fumC), as in step 9 of module M00009.
(8) (S)-Malate <=> Oxaloacetate. Reaction R00342 (mdh), as in step 10 of module M00009.

## GABA (gamma-Aminobutyrate) shunt (module M00027, partly present)
(1) L-Glutamate <=> 4-Aminobutanoate. Reaction R00261. No gene is listed for this step.
(2) 4-Aminobutanoate <=> Succinate semialdehyde. 4-Aminobutanoate + 2-Oxoglutarate <=> Succinate semialdehyde + L-Glutamate (R01648, EC 2.6.1.19). Catalysed by 4-aminobutyrate aminotransferase: IHQ72_00220. Alternatively: 4-Aminobutanoate + Pyruvate <=> Succinate semialdehyde + L-Alanine (R10178, EC 2.6.1.96). Catalysed by 4-aminobutyrate---pyruvate transaminase: IHQ72_14360.
(3) Succinate semialdehyde <=> Succinate. Succinate semialdehyde + NAD+ + H2O <=> Succinate + NADH + H+ (R00713, EC 1.2.1.16). Catalysed by succinate-semialdehyde dehydrogenase / glutarate-semialdehyde dehydrogenase: IHQ72_13965, IHQ72_18290, IHQ72_21105, IHQ72_32790. Alternatively: Succinate semialdehyde + NADP+ + H2O <=> Succinate + NADPH + H+ (R00714, EC 1.2.1.16, 1.2.1.79). Catalysed by succinate-semialdehyde dehydrogenase / glutarate-semialdehyde dehydrogenase: IHQ72_13965, IHQ72_18290, IHQ72_21105, IHQ72_32790.

## Pantothenate biosynthesis, valine/L-aspartate => pantothenate (module M00119, partly present)
(1) L-Valine <=> 3-Methyl-2-oxobutanoic acid. Reaction R01214 (IHQ72_11990, IHQ72_26590), as in step 5 of module M00019.
(2) 3-Methyl-2-oxobutanoic acid <=> 2-Dehydropantoate. 5,10-Methylenetetrahydrofolate + 3-Methyl-2-oxobutanoic acid + H2O <=> Tetrahydrofolate + 2-Dehydropantoate (R01226, EC 2.1.2.11). Catalysed by 3-methyl-2-oxobutanoate hydroxymethyltransferase: IHQ72_11880, IHQ72_16260, panB (IHQ72_22970), panB (IHQ72_32455).
(3) 2-Dehydropantoate <=> (R)-Pantoate. (R)-Pantoate + NADP+ <=> 2-Dehydropantoate + NADPH + H+ (R02472, EC 1.1.1.169). Catalysed by 2-dehydropantoate 2-reductase: IHQ72_30195.
(4) New starting compound: L-Aspartate <=> beta-Alanine. Reaction R00489. No gene is listed for this step.
(5) (R)-Pantoate + beta-Alanine <=> Pantothenate. ATP + (R)-Pantoate + beta-Alanine <=> AMP + Diphosphate + Pantothenate (R02473, EC 6.3.2.1). Catalysed by pantoate--beta-alanine ligase: IHQ72_22975, IHQ72_32450.

## Assimilatory sulfate reduction, sulfate => H2S (module M00176, partly present)
(1) Sulfate <=> Adenylyl sulfate. ATP + Sulfate <=> Diphosphate + Adenylyl sulfate (R00529, EC 2.7.7.4). Catalysed by bifunctional enzyme CysN/CysC: cysN (IHQ72_28615), cysN (IHQ72_34465); sulfate adenylyltransferase subunit 2: cysD (IHQ72_28620), cysD (IHQ72_34460).
(2) Adenylyl sulfate <=> 3'-Phosphoadenylyl sulfate. ATP + Adenylyl sulfate <=> ADP + 3'-Phosphoadenylyl sulfate (R00509, EC 2.7.1.25). Catalysed by bifunctional enzyme CysN/CysC: cysN.
(3) 3'-Phosphoadenylyl sulfate <=> Sulfite. Thioredoxin + 3'-Phosphoadenylyl sulfate <=> Thioredoxin disulfide + Sulfite + Adenosine 3',5'-bisphosphate (R02021, EC 1.8.4.8). Catalysed by phosphoadenosine phosphosulfate reductase: IHQ72_09380, IHQ72_30990.
(4) Sulfite <=> Hydrogen sulfide. Hydrogen sulfide + 3 NADP+ + 3 H2O <=> Sulfite + 3 NADPH + 3 H+ (R00858, EC 1.8.1.2). Catalysed by sulfite reductase (NADPH) hemoprotein beta-component: IHQ72_09375.

## Phenylalanine biosynthesis, chorismate => phenylpyruvate => phenylalanine (module M00024, partly present)
(1) Chorismate <=> Prephenate (R01715, EC 5.4.99.5). Catalysed by chorismate mutase: IHQ72_04215.
(2) Prephenate <=> Phenylpyruvate. Prephenate <=> Phenylpyruvate + H2O + CO2 (R01373, EC 4.2.1.51, 4.2.1.91). Catalysed by cyclohexadienyl dehydratase: IHQ72_29075; prephenate dehydratase: IHQ72_00310.
(3) Phenylpyruvate <=> L-Phenylalanine. L-Phenylalanine + 2-Oxoglutarate <=> Phenylpyruvate + L-Glutamate (R00694, EC 2.6.1.1, 2.6.1.9). Catalysed by aspartate aminotransferase: IHQ72_10380, IHQ72_12400, IHQ72_34590, IHQ72_34650; aspartate aminotransferase: IHQ72_22065; histidinol-phosphate aminotransferase: IHQ72_07325, IHQ72_26260.

## GABA biosynthesis, prokaryotes, putrescine => GABA (module M00136, partly present)
(1) Putrescine <=> gamma-L-Glutamylputrescine. Reaction R07414. No gene is listed for this step.
(2) gamma-L-Glutamylputrescine <=> gamma-Glutamyl-gamma-aminobutyraldehyde. gamma-L-Glutamylputrescine + H2O + Oxygen <=> gamma-Glutamyl-gamma-aminobutyraldehyde + Ammonia + Hydrogen peroxide (R07415, EC 1.4.3.-). Catalysed by gamma-glutamylputrescine oxidase: IHQ72_04895, IHQ72_08530.
(3) gamma-Glutamyl-gamma-aminobutyraldehyde <=> 4-(L-gamma-Glutamylamino)butanoate. gamma-Glutamyl-gamma-aminobutyraldehyde + NAD+ + H2O <=> 4-(L-gamma-Glutamylamino)butanoate + NADH + H+ (R07417, EC 1.2.1.99). Catalysed by 4-(gamma-glutamylamino)butanal dehydrogenase: IHQ72_13315, IHQ72_33330. Alternatively: gamma-Glutamyl-gamma-aminobutyraldehyde + NADP+ + H2O <=> 4-(L-gamma-Glutamylamino)butanoate + NADPH + H+ (R07418, EC 1.2.1.99). Catalysed by 4-(gamma-glutamylamino)butanal dehydrogenase: IHQ72_13315, IHQ72_33330.
(4) 4-(L-gamma-Glutamylamino)butanoate <=> 4-Aminobutanoate. Reaction R07419. No gene is listed for this step.

## CMP-KDO biosynthesis, ribulose-5P => CMP-KDO (module M00063, partly present)
(1) D-Ribulose 5-phosphate <=> D-Arabinose 5-phosphate. D-Arabinose 5-phosphate <=> D-Ribulose 5-phosphate (R01530, EC 5.3.1.13). Catalysed by arabinose-5-phosphate isomerase: IHQ72_10260.
(2) D-Arabinose 5-phosphate <=> 3-Deoxy-D-manno-octulosonate 8-phosphate. 3-Deoxy-D-manno-octulosonate 8-phosphate + Orthophosphate <=> Phosphoenolpyruvate + D-Arabinose 5-phosphate + H2O (R03254, EC 2.5.1.55). Catalysed by 2-dehydro-3-deoxyphosphooctonate aldolase (KDO 8-P synthase): kdsA (IHQ72_22185).
(3) 3-Deoxy-D-manno-octulosonate 8-phosphate <=> 3-Deoxy-D-manno-octulosonate. Reaction R03350. No gene is listed for this step.
(4) 3-Deoxy-D-manno-octulosonate <=> CMP-3-deoxy-D-manno-octulosonate. CTP + 3-Deoxy-D-manno-octulosonate <=> Diphosphate + CMP-3-deoxy-D-manno-octulosonate (R03351, EC 2.7.7.38). Catalysed by 3-deoxy-manno-octulosonate cytidylyltransferase (CMP-KDO synthetase): IHQ72_00315.

## Isoleucine biosynthesis, pyruvate => 2-oxobutanoate (module M00535, partly present)
(1) Pyruvate <=> (R)-2-Methylmalate. Reaction R07399. No gene is listed for this step.
(2) (R)-2-Methylmalate <=> 2-Methylmaleate. (R)-2-Methylmalate <=> 2-Methylmaleate + H2O (R03896, EC 4.2.1.35). Catalysed by 3-isopropylmalate/(R)-2-methylmalate dehydratase large subunit: leuC; 3-isopropylmalate/(R)-2-methylmalate dehydratase small subunit: leuD.
(3) 2-Methylmaleate <=> D-erythro-3-Methylmalate. 2-Methylmaleate + H2O <=> D-erythro-3-Methylmalate (R03898, EC 4.2.1.35). Catalysed by 3-isopropylmalate/(R)-2-methylmalate dehydratase large subunit: leuC; 3-isopropylmalate/(R)-2-methylmalate dehydratase small subunit: leuD.
(4) D-erythro-3-Methylmalate <=> 2-Oxobutanoate. 2-Oxobutanoate + CO2 + NADH + H+ <=> D-erythro-3-Methylmalate + NAD+ (R00994, EC 1.1.1.85). Catalysed by 3-isopropylmalate dehydrogenase: leuB.

## Ketone body biosynthesis, acetyl-CoA => acetoacetate/3-hydroxybutyrate/acetone (module M00088, partly present)
(1) Acetyl-CoA <=> Acetoacetyl-CoA. Reaction R00238 (IHQ72_06220, IHQ72_26655, IHQ72_35270), as in step 28 of module M00087.
(2) Acetoacetyl-CoA + Acetyl-CoA <=> (S)-3-Hydroxy-3-methylglutaryl-CoA. Reaction R01978. No gene is listed for this step.
(3) (S)-3-Hydroxy-3-methylglutaryl-CoA <=> Acetoacetate + Acetyl-CoA. Reaction R01360. No gene is listed for this step.
(4) Acetoacetate <=> (R)-3-Hydroxybutanoate. (R)-3-Hydroxybutanoate + NAD+ <=> Acetoacetate + NADH + H+ (R01361, EC 1.1.1.30). Catalysed by 3-hydroxybutyrate dehydrogenase: IHQ72_06240, IHQ72_12820, IHQ72_13405.
(5) From the product of step 3: Acetoacetate <=> Acetone. Acetoacetate <=> Acetone + CO2 (R01366, EC 4.1.1.4). Catalysed by acetoacetate decarboxylase: IHQ72_12815, IHQ72_12890, IHQ72_13400, IHQ72_34110.

## Hydroxyproline degradation, trans-4-hydroxy-L-proline => 2-oxoglutarate (module M00948, partly present)
(1) Hydroxyproline <=> cis-4-Hydroxy-D-proline (R03296, EC 5.1.1.8). Catalysed by 4-hydroxyproline epimerase: IHQ72_05710, IHQ72_13285.
(2) cis-4-Hydroxy-D-proline <=> 1-Pyrroline-4-hydroxy-2-carboxylate. Reaction R11428. No gene is listed for this step.
(3) 1-Pyrroline-4-hydroxy-2-carboxylate <=> 2,5-Dioxopentanoate. 1-Pyrroline-4-hydroxy-2-carboxylate + H2O <=> 2,5-Dioxopentanoate + Ammonia (R02280, EC 3.5.4.22). Catalysed by 1-pyrroline-4-hydroxy-2-carboxylate deaminase: IHQ72_05700.
(4) 2,5-Dioxopentanoate <=> 2-Oxoglutarate. 2,5-Dioxopentanoate + NADP+ + H2O <=> 2-Oxoglutarate + NADPH + H+ (R00264, EC 1.2.1.3). Catalysed by aldehyde dehydrogenase (NAD+): IHQ72_03005, IHQ72_21195, IHQ72_30235, IHQ72_30515.

## Thiamine salvage pathway, HMP/HET => TMP (module M00899, partly present)
(1) 5-(2-Hydroxyethyl)-4-methylthiazole <=> 4-Methyl-5-(2-phosphooxyethyl)thiazole. Reaction R04448. No gene is listed for this step.
(2) New starting compound: 4-Amino-5-hydroxymethyl-2-methylpyrimidine <=> 4-Amino-2-methyl-5-(phosphooxymethyl)pyrimidine. ATP + 4-Amino-5-hydroxymethyl-2-methylpyrimidine <=> ADP + 4-Amino-2-methyl-5-(phosphooxymethyl)pyrimidine (R03471, EC 2.7.1.49). Catalysed by hydroxymethylpyrimidine/phosphomethylpyrimidine kinase: IHQ72_31745.
(3) 4-Amino-2-methyl-5-(phosphooxymethyl)pyrimidine <=> 4-Amino-5-hydroxymethyl-2-methylpyrimidine diphosphate. Reaction R04509 (IHQ72_31745), as in step 7 of module M00895.
(4) 4-Amino-5-hydroxymethyl-2-methylpyrimidine diphosphate + 4-Methyl-5-(2-phosphooxyethyl)thiazole <=> Thiamin monophosphate. 4-Amino-5-hydroxymethyl-2-methylpyrimidine diphosphate + 4-Methyl-5-(2-phosphooxyethyl)thiazole <=> Diphosphate + Thiamin monophosphate (R03223, EC 2.5.1.3). Catalysed by thiamine-phosphate pyrophosphorylase: IHQ72_05955, IHQ72_31740.

## GDP-DDmanHep biosynthesis, sedoheptulose-7P => GDP-DDmanHep (module M01028, partly present)
(1) Sedoheptulose 7-phosphate <=> D-glycero-alpha-D-manno-Heptose 7-phosphate (R09769, EC 5.3.1.28). Catalysed by D-sedoheptulose 7-phosphate isomerase: IHQ72_12360, IHQ72_18985.
(2) D-glycero-alpha-D-manno-Heptose 7-phosphate <=> D-glycero-alpha-D-manno-Heptose 1,7-bisphosphate. D-glycero-alpha-D-manno-Heptose 7-phosphate + ATP <=> D-glycero-alpha-D-manno-Heptose 1,7-bisphosphate + ADP (R09770, EC 2.7.1.168). Catalysed by D-glycero-alpha-D-manno-heptose-7-phosphate kinase: IHQ72_18970.
(3) D-glycero-alpha-D-manno-Heptose 1,7-bisphosphate <=> D-glycero-alpha-D-manno-Heptose 1-phosphate. D-glycero-alpha-D-manno-Heptose 1,7-bisphosphate + H2O <=> D-glycero-alpha-D-manno-Heptose 1-phosphate + Orthophosphate (R09771, EC 3.1.3.83). Catalysed by D-glycero-D-manno-heptose 1,7-bisphosphate phosphatase: IHQ72_12365.
(4) D-glycero-alpha-D-manno-Heptose 1-phosphate <=> GDP-D-glycero-alpha-D-manno-heptose. Reaction R09772. No gene is listed for this step.

## UDP-MurNAc biosynthesis, anhMurNAc => UDP-MurNAc (module M00996, partly present)
(1) 1,6-Anhydro-N-acetyl-beta-muramate <=> N-Acetylmuramic acid 6-phosphate. ATP + 1,6-Anhydro-N-acetyl-beta-muramate + H2O <=> ADP + N-Acetylmuramic acid 6-phosphate (R12755, EC 2.7.1.170). Catalysed by anhydro-N-acetylmuramic acid kinase: IHQ72_30850.
(2) N-Acetylmuramic acid 6-phosphate <=> N-Acetylmuramate. Reaction R11785. No gene is listed for this step.
(3) N-Acetylmuramate <=> N-Acetylmuramic acid alpha-1-phosphate. N-Acetylmuramate + ATP <=> N-Acetylmuramic acid alpha-1-phosphate + ADP (R11024, EC 2.7.1.221). Catalysed by N-acetylmuramate 1-kinase: tsaE (IHQ72_01765).
(4) N-Acetylmuramic acid alpha-1-phosphate <=> UDP-N-acetylmuramate. N-Acetylmuramic acid alpha-1-phosphate + UTP <=> UDP-N-acetylmuramate + Diphosphate (R11025, EC 2.7.7.99). Catalysed by N-acetyl-alpha-D-muramate 1-phosphate uridylyltransferase: IHQ72_01760.

## GABA biosynthesis, eukaryotes, putrescine => GABA (module M00135, partly present)
(1) Putrescine <=> N-Acetylputrescine. Reaction R01156. No gene is listed for this step.
(2) N-Acetylputrescine <=> N4-Acetylaminobutanal. N-Acetylputrescine + H2O + Oxygen <=> N4-Acetylaminobutanal + Ammonia + Hydrogen peroxide (R04025, EC 1.4.3.4). Catalysed by monoamine oxidase: IHQ72_04190, IHQ72_06825.
(3) N4-Acetylaminobutanal <=> 4-Acetamidobutanoate. N4-Acetylaminobutanal + NAD+ + H2O <=> 4-Acetamidobutanoate + NADH + H+ (R05050, EC 1.2.1.3). Catalysed by aldehyde dehydrogenase (NAD+): IHQ72_03005, IHQ72_21195, IHQ72_30235, IHQ72_30515.
(4) 4-Acetamidobutanoate <=> 4-Aminobutanoate. Reaction R01987. No gene is listed for this step.

## Glycogen degradation, glycogen => glucose-6P (module M00855, partly present)
(1) Starch <=> D-Glucose 1-phosphate. Starch + Orthophosphate <=> Amylose + D-Glucose 1-phosphate (R02111, EC 2.4.1.1). Catalysed by glycogen phosphorylase: IHQ72_28570; glycogen debranching enzyme: glgX (IHQ72_28545).
(2) D-Glucose 1-phosphate <=> D-Glucose 6-phosphate (R08639, EC 5.4.2.2). Catalysed by phosphoglucomutase: IHQ72_28550; phosphomannomutase / phosphoglucomutase: IHQ72_26695.

## Dimethylsulfoniopropionate (DMSP) degradation, demethylation pathway, DMSP => methanethiol (module M00990, partly present)
(1) S,S-Dimethyl-beta-propiothetin <=> 3-(Methylthio)propanoate. Reaction R10333. No gene is listed for this step.
(2) 3-(Methylthio)propanoate <=> 3-(Methylthio)propanoyl-CoA. ATP + 3-(Methylthio)propanoate + CoA <=> AMP + Diphosphate + 3-(Methylthio)propanoyl-CoA (R10820, EC 6.2.1.44). Catalysed by 3-(methylthio)propionyl---CoA ligase: IHQ72_28800, IHQ72_30550.
(3) 3-(Methylthio)propanoyl-CoA <=> 3-(Methylthio)acryloyl-CoA. 3-(Methylthio)propanoyl-CoA + Acceptor <=> 3-(Methylthio)acryloyl-CoA + Reduced acceptor (R11130, EC 1.3.99.41). Catalysed by 3-(methylsulfanyl)propanoyl-CoA dehydrogenase: IHQ72_29805, IHQ72_35280.
(4) 3-(Methylthio)acryloyl-CoA <=> Methanethiol + Acetaldehyde. Reaction R10936. No gene is listed for this step.

## Further reactions
* (25R)-3alpha,7alpha,12alpha-Trihydroxy-5beta-cholestan-26-oyl-CoA <=> (25S)-3alpha,7alpha,12alpha-Trihydroxy-5beta-cholestan-26-oyl-CoA (R08734, EC 5.1.99.4). Catalysed by alpha-methylacyl-CoA racemase: IHQ72_11495.
* (25R)-3alpha,7alpha-Dihydroxy-5beta-cholestanoyl-CoA <=> (25S)-3alpha,7alpha-Dihydroxy-5beta-cholestanoyl-CoA (R08739, EC 5.1.99.4). Catalysed by alpha-methylacyl-CoA racemase: IHQ72_11495.
* 3-Oxopropanoate <=> 3-Hydroxypropanoate. 3-Hydroxypropanoate + NADP+ <=> 3-Oxopropanoate + NADPH + H+ (R09289, EC 1.1.1.-). Catalysed by 3-hydroxypropanoate dehydrogenase: IHQ72_12895.
* 3-Hydroxypropionyl-CoA <=> Propenoyl-CoA. 3-Hydroxypropionyl-CoA <=> Propenoyl-CoA + H2O (R03045, EC 4.2.1.17). Catalysed by enoyl-CoA hydratase: IHQ72_35435; 3-hydroxyacyl-CoA dehydrogenase / enoyl-CoA hydratase / 3-hydroxybutyryl-CoA epimerase: IHQ72_35265.
* Propenoyl-CoA <=> Propanoyl-CoA. Propanoyl-CoA + NADP+ <=> Propenoyl-CoA + NADPH + H+ (R00919, EC 1.3.1.-). Catalysed by acrylyl-CoA reductase (NADPH): IHQ72_09435.
* Catechol <=> 2-Hydroxymuconate semialdehyde. Catechol + Oxygen <=> 2-Hydroxymuconate semialdehyde (R00816, EC 1.13.11.2). Catalysed by catechol 2,3-dioxygenase: IHQ72_23385.
* 2-Hydroxymuconate <=> gamma-Oxalocrotonate (R03966, EC 5.3.2.6). Catalysed by 4-oxalocrotonate tautomerase: IHQ72_04395, IHQ72_33430.
* 4-Methylcatechol <=> 2-Hydroxy-5-methyl-cis,cis-muconic semialdehyde. 4-Methylcatechol + Oxygen <=> 2-Hydroxy-5-methyl-cis,cis-muconic semialdehyde (R05295, EC 1.13.11.2). Catalysed by catechol 2,3-dioxygenase: IHQ72_23385.
* 2-Hydroxy-5-methyl-cis,cis-muconate <=> 2-Oxo-5-methyl-cis-muconate (R05389, EC 5.3.2.6). Catalysed by 4-oxalocrotonate tautomerase: IHQ72_04395, IHQ72_33430.
* Pyruvate <=> Oxaloacetate. ATP + Pyruvate + HCO3- <=> ADP + Orthophosphate + Oxaloacetate (R00344, EC 6.4.1.1). Catalysed by pyruvate carboxylase: pyc (IHQ72_05745).
* 2-Oxoglutarate + Acetyl-CoA <=> (R)-2-Hydroxybutane-1,2,4-tricarboxylate. Acetyl-CoA + H2O + 2-Oxoglutarate <=> (R)-2-Hydroxybutane-1,2,4-tricarboxylate + CoA (R00271, EC 2.3.3.14). Catalysed by homocitrate synthase NifV: nifV (IHQ72_34265).
* Acetoacetyl-CoA <=> (R)-3-Hydroxybutanoyl-CoA. (R)-3-Hydroxybutanoyl-CoA + NADP+ <=> Acetoacetyl-CoA + NADPH + H+ (R01977, EC 1.1.1.36). Catalysed by acetoacetyl-CoA reductase: phbB (IHQ72_06215).
* (2S)-Ethylmalonyl-CoA <=> (2R)-Ethylmalonyl-CoA (R09979, EC 5.1.99.1). Catalysed by methylmalonyl-CoA/ethylmalonyl-CoA epimerase: mce.
* 2-Oxoglutarate <=> L-Glutamate. L-Glutamate + NADP+ + H2O <=> 2-Oxoglutarate + Ammonia + NADPH + H+ (R00248, EC 1.4.1.13). Catalysed by glutamate synthase (NADPH) large chain: gltB (IHQ72_10230), gltB (IHQ72_34900); glutamate synthase (NADPH) small chain: IHQ72_10235.
* 5'-Methylthioadenosine <=> 5-Methylthio-D-ribose. 5'-Methylthioadenosine + H2O <=> Adenine + 5-Methylthio-D-ribose (R01401, EC 3.2.2.9). Catalysed by adenosylhomocysteine nucleosidase: IHQ72_08895.
* 5-Methylthio-D-ribose <=> S-Methyl-5-thio-D-ribose 1-phosphate. ATP + 5-Methylthio-D-ribose <=> ADP + S-Methyl-5-thio-D-ribose 1-phosphate (R04143, EC 2.7.1.100). Catalysed by 5-methylthioribose kinase: IHQ72_30600.
* 5'-Methylthioadenosine <=> S-Methyl-5-thio-D-ribose 1-phosphate. 5'-Methylthioadenosine + Orthophosphate <=> Adenine + S-Methyl-5-thio-D-ribose 1-phosphate (R01402, EC 2.4.2.28). Catalysed by 5'-methylthioadenosine phosphorylase: IHQ72_28765; purine-nucleoside/S-methyl-5'-thioadenosine phosphorylase / adenosine deaminase: pgeF.
* S-Methyl-5-thio-D-ribose 1-phosphate <=> S-Methyl-5-thio-D-ribulose 1-phosphate (R04420, EC 5.3.1.23). Catalysed by methylthioribose-1-phosphate isomerase: mtnA (IHQ72_30605).
* Geranylgeranyl diphosphate <=> Prephytoene diphosphate. 2 Geranylgeranyl diphosphate <=> Diphosphate + Prephytoene diphosphate (R02065, EC 2.5.1.32). Catalysed by 15-cis-phytoene synthase: IHQ72_19315.
* Prephytoene diphosphate <=> 15-cis-Phytoene. Prephytoene diphosphate <=> Diphosphate + 15-cis-Phytoene (R04218, EC 2.5.1.32). Catalysed by 15-cis-phytoene synthase: IHQ72_19315.
* (5S,6S)-6-Amino-5-hydroxycyclohexa-1,3-diene-1-carboxylate <=> (1R,6S)-6-Amino-5-oxocyclohex-2-ene-1-carboxylate (R09707, EC 5.3.3.17). Catalysed by trans-2,3-dihydro-3-hydroxyanthranilate isomerase: IHQ72_17425.
* 5-Oxopentanoate <=> Glutarate. 5-Oxopentanoate + NAD+ + H2O <=> Glutarate + NADH + H+ (R02401, EC 1.2.1.20). Catalysed by succinate-semialdehyde dehydrogenase / glutarate-semialdehyde dehydrogenase: IHQ72_13965, IHQ72_18290, IHQ72_21105, IHQ72_32790.
* Glutarate <=> Glutaryl-CoA. Glutarate + Succinyl-CoA <=> Glutaryl-CoA + Succinate (R13035, EC 2.8.3.-). Catalysed by glutaryl-CoA transferase: IHQ72_16655.
* Glutaryl-CoA <=> Crotonoyl-CoA. Glutaryl-CoA + Electron-transferring flavoprotein <=> Crotonoyl-CoA + Reduced electron-transferring flavoprotein + CO2 (R02488, EC 1.3.8.6). Catalysed by glutaryl-CoA dehydrogenase: IHQ72_10535.
* L-Lysine <=> D-Lysine (R00460, EC 5.1.1.10). Catalysed by amino-acid racemase: IHQ72_05415.
* L-2-Aminoadipate 6-semialdehyde <=> L-2-Aminoadipate (R13037). Catalysed by L-aminoadipate-semialdehyde dehydrogenase: IHQ72_10570.
* Hydroxypyruvate <=> D-Glycerate. D-Glycerate + NAD+ <=> Hydroxypyruvate + NADH + H+ (R01388, EC 1.1.1.26, 1.1.1.81). Catalysed by glyoxylate reductase: IHQ72_00030; glyoxylate/hydroxypyruvate reductase: IHQ72_00350, IHQ72_07730, IHQ72_21090.
* D-Glycerate <=> 2-Phospho-D-glycerate. D-Glycerate + ATP <=> 2-Phospho-D-glycerate + ADP (R08572, EC 2.7.1.165). Catalysed by glycerate 2-kinase: IHQ72_01310.
* D-Ribulose 1,5-bisphosphate <=> 2-Phosphoglycolate + 3-Phospho-D-glycerate. D-Ribulose 1,5-bisphosphate + Oxygen <=> 3-Phospho-D-glycerate + 2-Phosphoglycolate (R03140, EC 4.1.1.39). Catalysed by ribulose-bisphosphate carboxylase large chain: IHQ72_13735; ribulose-bisphosphate carboxylase small chain: IHQ72_13730.
* 2-Phosphoglycolate <=> Glycolate. 2-Phosphoglycolate + H2O <=> Glycolate + Orthophosphate (R01334, EC 3.1.3.18). Catalysed by phosphoglycolate phosphatase: IHQ72_00450, gph (IHQ72_13710), IHQ72_21475.
* Glycolate + Oxygen <=> Glyoxylate + Hydrogen peroxide (R00475, EC 1.1.3.15). Catalysed by glycolate dehydrogenase FAD-linked subunit: IHQ72_08770; glycolate dehydrogenase FAD-binding subunit: IHQ72_08775; glycolate dehydrogenase iron-sulfur subunit: glcF (IHQ72_08785).
* Hydroxypyruvate <=> D-Glycerate. D-Glycerate + NADP+ <=> Hydroxypyruvate + NADPH + H+ (R01392, EC 1.1.1.79, 1.1.1.81). Catalysed by glyoxylate/hydroxypyruvate reductase: IHQ72_00350, IHQ72_07730, IHQ72_21090.
* L-Proline <=> L-Prolyl-[pcp]. L-Proline + Peptidyl-carrier protein + ATP <=> L-Prolyl-[pcp] + AMP + Diphosphate (R06746, EC 6.2.1.53). Catalysed by L-proline---[L-prolyl-carrier protein] ligase: IHQ72_27615.
* L-Prolyl-[pcp] <=> Pyrrole-2-carbonyl-[pcp]. L-Prolyl-[pcp] + 2 Electron-transferring flavoprotein <=> Pyrrole-2-carbonyl-[pcp] + 2 Reduced electron-transferring flavoprotein (R06747, EC 1.3.8.14). Catalysed by L-prolyl-PCP dehydrogenase: IHQ72_27610.
* D-Ribulose 1-phosphate <=> Glycerone phosphate. D-Ribulose 1-phosphate <=> Glycerone phosphate + Glycolaldehyde (R12696, EC 4.1.2.17). Catalysed by L-fuculose-phosphate aldolase: IHQ72_27765.
* Demethylmenaquinol <=> Menaquinol. Demethylmenaquinol + S-Adenosyl-L-methionine <=> Menaquinol + S-Adenosyl-L-homocysteine (R09736, EC 2.1.1.163). Catalysed by demethylmenaquinone methyltransferase / 2-methoxy-6-polyprenyl-1,4-benzoquinol methylase: ubiE.
* D-Xylulose <=> D-Xylulose 5-phosphate. ATP + D-Xylulose <=> ADP + D-Xylulose 5-phosphate (R01639, EC 2.7.1.17). Catalysed by xylulokinase: xylB (IHQ72_01550), IHQ72_14010.
* trans-Cinnamate <=> cis-3-(3-Carboxyethenyl)-3,5-cyclohexadiene-1,2-diol. trans-Cinnamate + Oxygen + NADH + H+ <=> cis-3-(3-Carboxyethenyl)-3,5-cyclohexadiene-1,2-diol + NAD+ (R06783, EC 1.14.12.19). Catalysed by 3-phenylpropionate/trans-cinnamate dioxygenase ferredoxin reductase component: IHQ72_00215, IHQ72_01900, IHQ72_31380; 3-phenylpropionate/trans-cinnamate dioxygenase ferredoxin component: IHQ72_01905, IHQ72_11895, IHQ72_16255.
* 5-Carboxy-2-pentenoyl-CoA <=> (3S)-3-Hydroxyadipyl-CoA. 5-Carboxy-2-pentenoyl-CoA + H2O <=> (3S)-3-Hydroxyadipyl-CoA (R06942, EC 4.2.1.17). Catalysed by enoyl-CoA hydratase: IHQ72_35435; 3-hydroxyacyl-CoA dehydrogenase / enoyl-CoA hydratase / 3-hydroxybutyryl-CoA epimerase: IHQ72_35265.
* (3S)-3-Hydroxyadipyl-CoA <=> 3-Oxoadipyl-CoA. (3S)-3-Hydroxyadipyl-CoA + NAD+ <=> 3-Oxoadipyl-CoA + NADH + H+ (R06941, EC 1.1.1.157, 1.1.1.35). Catalysed by 3-hydroxybutyryl-CoA dehydrogenase: IHQ72_07580; 3-hydroxyacyl-CoA dehydrogenase / enoyl-CoA hydratase / 3-hydroxybutyryl-CoA epimerase: IHQ72_35265.
* Coproporphyrin III <=> Fe-coproporphyrin III. Fe-coproporphyrin III + 2 H+ <=> Coproporphyrin III + Fe2+ (R11329, EC 4.99.1.9). Catalysed by protoporphyrin/coproporphyrin ferrochelatase: IHQ72_10275.
* Oxaloacetate <=> Phosphoenolpyruvate. ATP + Oxaloacetate <=> ADP + Phosphoenolpyruvate + CO2 (R00341, EC 4.1.1.49). Catalysed by phosphoenolpyruvate carboxykinase (ATP): IHQ72_01805.
* D-Mannose 6-phosphate <=> D-Mannose 1-phosphate (R01818, EC 5.4.2.8). Catalysed by phosphomannomutase / phosphoglucomutase: IHQ72_26695.
* L-Galactose <=> L-Galactono-1,4-lactone. L-Galactose + NAD+ <=> L-Galactono-1,4-lactone + NADH + H+ (R07675, EC 1.1.1.122). Catalysed by D-threo-aldose 1-dehydrogenase: IHQ72_09205, IHQ72_23770.
* Oxaloacetate <=> L-Aspartate. L-Aspartate + 2-Oxoglutarate <=> Oxaloacetate + L-Glutamate (R00355, EC 2.6.1.1). Catalysed by aspartate aminotransferase: IHQ72_10380, IHQ72_12400, IHQ72_34590, IHQ72_34650; aspartate aminotransferase: IHQ72_22065.
* CO2 <=> Formylmethanofuran. Formylmethanofuran + 2 Oxidized ferredoxin + H2O <=> Methanofuran + 2 Reduced ferredoxin + CO2 + 2 H+ (R03015, EC 1.2.7.12). Catalysed by formylmethanofuran dehydrogenase subunit A: IHQ72_13905; formylmethanofuran dehydrogenase subunit B: IHQ72_13900; formylmethanofuran dehydrogenase subunit C: IHQ72_13915.
* Formylmethanofuran <=> 5-Formyl-5,6,7,8-tetrahydromethanopterin. Formylmethanofuran + 5,6,7,8-Tetrahydromethanopterin <=> Methanofuran + 5-Formyl-5,6,7,8-tetrahydromethanopterin (R03390, EC 2.3.1.101). Catalysed by formylmethanofuran--tetrahydromethanopterin N-formyltransferase: fhcD (IHQ72_13910).
* 5-Formyl-5,6,7,8-tetrahydromethanopterin <=> 5,10-Methenyltetrahydromethanopterin. 5,10-Methenyltetrahydromethanopterin + H2O <=> 5-Formyl-5,6,7,8-tetrahydromethanopterin + H+ (R03464, EC 3.5.4.27). Catalysed by methenyltetrahydromethanopterin cyclohydrolase: IHQ72_13875.
* Glycine <=> 5-Aminolevulinate. Succinyl-CoA + Glycine <=> 5-Aminolevulinate + CoA + CO2 (R00830, EC 2.3.1.37). Catalysed by 5-aminolevulinate synthase: hemA (IHQ72_31480), hemA (IHQ72_35065).
* Sirohydrochlorin <=> Siroheme. Siroheme + 2 H+ <=> Fe2+ + Sirohydrochlorin (R02864, EC 4.99.1.4). Catalysed by uroporphyrin-III C-methyltransferase / precorrin-2 dehydrogenase / sirohydrochlorin ferrochelatase: cobA.
* N-Acetyl-L-citrulline <=> L-Citrulline. N-Acetyl-L-citrulline + H2O <=> Acetate + L-Citrulline (R09107, EC 3.5.1.16). Catalysed by acetylornithine deacetylase: argE.
* Anthraniloyl-CoA <=> 2-Methylquinolin-4-ol. Anthraniloyl-CoA + 2 Malonyl-CoA <=> 2-Methylquinolin-4-ol + 3 CO2 + 3 CoA (R12049, EC 2.3.1.-). Catalysed by acyl carrier protein: IHQ72_25830.
* Indoleglycerol phosphate <=> Indole. Indoleglycerol phosphate <=> Indole + D-Glyceraldehyde 3-phosphate (R02340, EC 4.2.1.20). Catalysed by tryptophan synthase alpha chain: IHQ72_01720; tryptophan synthase beta chain: trpB.
* Nitrogen <=> Ammonia. 16 ATP + Nitrogen + 8 Reduced ferredoxin + 8 H+ + 16 H2O <=> 16 Orthophosphate + 16 ADP + 8 Oxidized ferredoxin + 2 Ammonia + Hydrogen (R05185, EC 1.18.6.1). Catalysed by nitrogenase molybdenum-iron protein alpha chain: nifD (IHQ72_34175); nitrogenase iron protein NifH: nifH (IHQ72_34180); nitrogenase molybdenum-iron protein beta chain: nifK (IHQ72_34170).
* Nitrite <=> Nitric oxide. Nitric oxide + H2O + Ferricytochrome c <=> Nitrite + Ferrocytochrome c + H+ (R00783, EC 1.7.2.1). Catalysed by nitrite reductase (NO-forming): nirK (IHQ72_13225).
* Nitrite <=> Nitric oxide. Nitric oxide + H2O + Oxidized azurin <=> Nitrite + Reduced azurin + H+ (R00785, EC 1.7.2.1). Catalysed by nitrite reductase (NO-forming): nirK.
* Acetate <=> Acetyl phosphate. ATP + Acetate <=> ADP + Acetyl phosphate (R00315, EC 2.7.2.1). Catalysed by acetate kinase: IHQ72_14200.
